ecoli_k12 (kshitijtandon/fisabio-gapseq-workshop): TRPSYN-PWY2
Organism: an organism or community that the file does not name
8 reactions and 7 genes.

1. chorismate pyruvate-lyase (amino-accepting; anthranilate-forming) (rxn00726_c0), EC 4.1.3.27
   NH3 + Chorismate -> H2O + H+ + Pyruvate + Anthranilate  (cytosol)
   Genes: NP_415779.1 and (NP_415780.1 or NP_416326.1) and NP_417819.1
   KEGG R00985; MetaNetX MNXR95844

2. N-(5-Phospho-D-ribosyl)anthranilate:pyrophosphate phosphoribosyl-transferase (rxn00791_c0), EC 2.4.2.18
   PRPP + Anthranilate -> PPi + H+ + N-5-phosphoribosyl-anthranilate  (cytosol)
   Genes: NP_415779.1
   KEGG R01073; MetaNetX MNXR95842

3. N-(5-Phospho-beta-D-ribosyl)anthranilate ketol-isomerase (rxn02508_c0), EC 5.3.1.24
   N-5-phosphoribosyl-anthranilate <-> 1-(2-carboxyphenylamino)-1-deoxyribulose 5-phosphate  (cytosol)
   Genes: NP_415778.3
   KEGG R03509; MetaNetX MNXR103156

4. 1-(2-Carboxyphenylamino)-1-deoxy-D-ribulose-5-phosphate carboxy-lyase(cyclizing) (rxn02507_c0), EC 4.1.1.48
   H+ + 1-(2-carboxyphenylamino)-1-deoxyribulose 5-phosphate -> H2O + CO2 + Indoleglycerol phosphate  (cytosol)
   Genes: NP_415778.3
   KEGG R03508; MetaNetX MNXR100814

5. (1S,2R)-1-C-(indol-3-yl)glycerol 3-phosphate D-glyceraldehyde-3-phosphate-lyase (rxn01682_c0), EC 4.2.1.20
   Indoleglycerol phosphate <-> indol + Glyceraldehyde3-phosphate  (cytosol)
   Genes: NP_415776.1 and NP_415777.1
   KEGG R02340; MetaNetX MNXR99889

6. L-serine hydro-lyase (adding indole; L-tryptophan-forming) (rxn00474_c0), EC 4.2.1.122
   L-Serine + indol -> H2O + L-Tryptophan  (cytosol)
   Genes: NP_415776.1 and NP_415777.1
   KEGG R00674; MetaNetX MNXR104946

7. L-serine hydro-lyase [adding 1-C-(indol-3-yl)glycerol 3-phosphate; L-tryptophan and glyceraldehyde-3-phosphate-forming] (rxn01964_c0), EC 4.2.1.20
   L-Serine + Indoleglycerol phosphate -> H2O + L-Tryptophan + Glyceraldehyde3-phosphate  (cytosol)
   Genes: NP_415776.1 and NP_415777.1
   KEGG R02722; MetaNetX MNXR104343

8. Chorismate pyruvate-lyase (amino-accepting) (rxn00727_c0), EC 4.1.3.27
   L-Glutamine + Chorismate -> H+ + Pyruvate + L-Glutamate + Anthranilate  (cytosol)
   Genes: NP_415779.1 and (NP_415780.1 or NP_416326.1) and NP_417819.1
   KEGG R00986; MetaNetX MNXR95843